One subsystem of Bifidobacterium stercoris ATCC 43183 (AlGepe/BioDataAnalysis), a genome-scale metabolic model of Bacteroides stercoris: 19 reactions and 18 genes.

1. Deoxyribokinase, EC 2.7.1.15
   ATP + 2-deoxy-D-ribose → H+ + ADP + 2-deoxy-D-ribose 5-phosphate(2-)  (cytosol)
   Genes: g.239977.CDS.522 or g.239977.CDS.1284

2. Sedoheptulose 1,7-bisphosphate D-glyceraldehyde-3-phosphate-lyase, EC 4.1.2.13
   Sedoheptulose 1,7-bisphosphate ⇌ Dihydroxyacetone phosphate + D-Erythrose 4-phosphate  (cytosol)
   Genes: g.239977.CDS.1634

3. transaldolase, EC 2.2.1.2
   Glyceraldehyde 3-phosphate + Sedoheptulose 7-phosphate ⇌ D-Fructose 6-phosphate + D-Erythrose 4-phosphate  (cytosol)
   Genes: g.239977.CDS.732

4. transketolase, EC 2.2.1.1
   D-Erythrose 4-phosphate + D-xylulose 5-phosphate(2-) ⇌ D-Fructose 6-phosphate + Glyceraldehyde 3-phosphate  (cytosol)
   Genes: g.239977.CDS.834

5. transketolase, EC 2.2.1.1
   alpha-D-Ribose 5-phosphate + D-xylulose 5-phosphate(2-) ⇌ Glyceraldehyde 3-phosphate + Sedoheptulose 7-phosphate  (cytosol)
   Genes: g.239977.CDS.834

6. beta-D-Glucose-6-phosphateNADP+ 1-oxoreductase, EC 1.1.1.49
   NADP+ + beta-D-glucose 6-phosphate ⇌ H+ + NADPH + 6-phospho-D-glucono-1,5-lactone  (cytosol)
   Genes: g.239977.CDS.1144

7. glucose 6-phosphate dehydrogenase, EC 1.1.1.49
   NADP+ + D-Glucose 6-phosphate ⇌ H+ + NADPH + 6-phospho-D-glucono-1,5-lactone  (cytosol)
   Genes: g.239977.CDS.1144

8. 6-phosphogluconolactonase, EC 3.1.1.31
   H2O + 6-phospho-D-glucono-1,5-lactone → H+ + 6-Phospho-D-gluconate  (cytosol)
   Genes: g.239977.CDS.1472

9. phosphogluconate dehydrogenase, EC 1.1.1.44
   NADP+ + 6-Phospho-D-gluconate → NADPH + CO2 + D-ribulose 5-phosphate(2-)  (cytosol)
   Genes: g.239977.CDS.1396 or g.239977.CDS.1027

10. D-ribulokinase (reversible), EC 2.7.1.47
   ATP + D-ribulose ⇌ H+ + ADP + D-ribulose 5-phosphate(2-)  (cytosol)
   Genes: g.239977.CDS.1312 or g.239977.CDS.911

11. ribulose 5-phosphate 3-epimerase, EC 5.1.3.1
   D-ribulose 5-phosphate(2-) ⇌ D-xylulose 5-phosphate(2-)  (cytosol)
   Genes: g.239977.CDS.601

12. D-Xylulose 5-phosphate D-glyceraldehyde-3-phosphate-lyase, EC 4.1.2.22
   phosphate + D-xylulose 5-phosphate(2-) → H2O + Acetyl phosphate + Glyceraldehyde 3-phosphate  (cytosol)
   Genes: g.239977.CDS.243

13. ATPD-xylulose 5-phosphotransferase, EC 2.7.1.17
   ATP + D-xylulose ⇌ H+ + ADP + D-xylulose 5-phosphate(2-)  (cytosol)
   Genes: g.239977.CDS.1153

14. ribose-5-phosphate isomerase, EC 5.3.1.6
   alpha-D-Ribose 5-phosphate ⇌ D-ribulose 5-phosphate(2-)  (cytosol)
   Genes: g.239977.CDS.1322

15. phosphogluconate dehydrogenase, NAD-dependent
   NAD+ + 6-Phospho-D-gluconate → NADH + CO2 + D-ribulose 5-phosphate(2-)  (cytosol)
   Genes: g.239977.CDS.1027 or g.239977.CDS.1396

16. gluconokinase, EC 2.7.1.12
   ATP + D-gluconate → H+ + ADP + 6-Phospho-D-gluconate  (cytosol)
   Genes: g.239977.CDS.1199 or g.239977.CDS.1199

17. ribokinase, EC 2.7.1.15
   ATP + D-ribose → H+ + ADP + alpha-D-Ribose 5-phosphate  (cytosol)
   Genes: g.239977.CDS.522 or g.239977.CDS.1284

18. phosphoribosylpyrophosphate synthetase, EC 2.7.6.1
   ATP + alpha-D-Ribose 5-phosphate ⇌ H+ + AMP + 5-Phospho-alpha-D-ribose 1-diphosphate  (cytosol)
   Genes: g.239977.CDS.1577 or g.239977.CDS.634

19. L-ribulokinase (L-ribulose), EC 2.7.1.16
   ATP + L-Ribulose → H+ + ADP + L-Ribulose 5-phosphate  (cytosol)
   Genes: g.239977.CDS.1312

Genes: g.239977.CDS.522, g.239977.CDS.1284, g.239977.CDS.1634, g.239977.CDS.1144, g.239977.CDS.1396, g.239977.CDS.1027, g.239977.CDS.1199, g.239977.CDS.1472, g.239977.CDS.1577, g.239977.CDS.634, g.239977.CDS.1312, g.239977.CDS.911, g.239977.CDS.601, g.239977.CDS.1322, g.239977.CDS.732, g.239977.CDS.834, g.239977.CDS.243, g.239977.CDS.1153

Subsystem: Pentose phosphate pathway